EMBL GEMs Acutalibacter muris KB18: genome-scale metabolic model of Acutalibacter muris KB18
Built automatically with CarveMe from the RefSeq genome (Machado et al. 2018, PMID 30192979).

The model has 1105 reactions, 859 metabolites and 480 genes. Metabolites by compartment: cytosol 657, extracellular space 106, periplasm 96.
The model file names no subsystems; reactions are grouped by the subsystem or pathway that their identifiers have in BiGG, VMH, KEGG or MetaCyc, so a group may be only a fragment of its pathway.

Subsystems (reactions, genes):
- Cell Envelope Biosynthesis: 114, 32
- Exchange and demand reactions: 107, 0
- Glycerophospholipid metabolism: 99, 12
- Alternate Carbon Metabolism: 78, 74
- Nucleotide Salvage Pathway: 75, 39
- Cofactor and Prosthetic Group Biosynthesis: 70, 52
- Transport, Inner Membrane: 57, 10
- Transport: 51, 47
- Inorganic Ion Transport and Metabolism: 32, 12
- Transport, extracellular: 28, 10
- Membrane Lipid Metabolism: 27, 10
- Tyrosine, Tryptophan, and Phenylalanine Metabolism: 23, 23
- Transport, Outer Membrane Porin: 22, 1
- Purine and Pyrimidine Biosynthesis: 20, 23
- Arginine and proline metabolism: 18, 15
- Lipopolysaccharide Biosynthesis / Recycling: 18, 2
- Glycolysis / Gluconeogenesis: 17, 27
- Valine, leucine, and isoleucine metabolism: 15, 15
- Methionine Metabolism: 14, 9
- Reactions with no subsystem: 12, 9
- Threonine and Lysine Metabolism: 11, 12
- Histidine metabolism: 10, 10
- Pyruvate metabolism: 9, 6
- Pentose phosphate pathway: 9, 10
- Cysteine Metabolism: 8, 7
- Folate Metabolism: 8, 6
- Glycine and Serine Metabolism: 8, 11
- Citric Acid Cycle: 7, 6
- Alanine and Aspartate Metabolism: 7, 10
- Vitamins and Cofactor Biosynthesis: 5, 3
- Transport, Outer Membrane: 4, 1
- Nucleotide Metabolism: 4, 4
- Pyrimidine metabolism: 4, 4
- Fructose and mannose metabolism: 4, 4
- Energy Metabolism: 4, 3
- Xylan Metabolism: 4, 2
- Glutamate metabolism: 4, 4
- Carbohydrates and related molecules: 4, 2
- Amino Acid Metabolism: 4, 3
- Lysine biosynthesis: 3, 1
- Murein Recycling: 3, 2
- Methylglyoxal Metabolism: 3, 3
- Fatty Acid Metabolism: 3, 0
- Folate biosynthesis: 3, 2
- Fatty acid activation: 3, 1
- Mannan Metabolism: 3, 1
- Murein Biosynthesis: 3, 3
- Anaplerotic Reactions: 3, 2
- Glycolysis: 2, 2
- PHAs Metabolism: 2, 0
- Thiamine metabolism: 2, 1
- Tryptophan metabolism: 2, 2
- Aromatic Compound degradation: 2, 0
- Starch and sucrose metabolism: 2, 3
- Butanoate metabolism: 2, 1
- Oxidative Phosphorylation: 2, 3
- Amino acids and related molecules: 2, 1
- Polyprenyl Metabolism: 2, 1
- Galactose metabolism: 2, 2
- Glucan Metabolism: 2, 2
- Glycine, serine, alanine, and threonine metabolism: 2, 2
- Central Metabolism: 2, 3
- NAD Metabolism: 2, 2
- Biomass and maintenance functions: 2, 4
- Sulfur metabolism: 2, 0
- Respiration: 2, 2
- Riboflavin metabolism: 1, 1
- Propanoate metabolism: 1, 1
- Nucleotides: 1, 1
- IMP Biosynthesis: 1, 1
- Glycerolipid metabolism: 1, 2
- Coenzymes and prosthetic groups: 1, 0
- Purine metabolism: 1, 0
- Fatty Acid Degradation: 1, 1
- Phosphate and sulfur: 1, 0
- Membrane bioenergetics: 1, 1
- DGLU transport: 1, 0
- ICIT transport: 1, 1
- Laminarine Metabolism: 1, 2
- Photosynthesis: 1, 1
- 1 2 Propanediol Catabolism: 1, 1
- Inositol Metabolism: 1, 1
- Nicotinate and nicotinamide metabolism: 1, 1
- Valine, leucine and isoleucine degradation: 1, 0
- TCA cycle: 1, 2
- Nucleotides and nucleic acids: 1, 1
- Raffinose Metabolism: 1, 2
- Alternate Carbon source: 1, 1
- Glycogen and sucrose metabolism: 1, 0
- Glyoxylate and dicarboxylate metabolism: 1, 0
- FUM transport: 1, 0
- Cofactor and Prosthetic Group Metabolism: 1, 3
- Aminosugar metabolism: 1, 1

Biomass reaction Biomass reaction: 0.000215957 10-Formyltetrahydrofolate + 0.497466 L-Alanine + 0.000215957 S-Adenosyl-L-methionine + 0.286451 L-Arginine + 0.233442 L-Asparagine + 0.233442 L-Aspartate + 52.4155 ATP + 0.00504062 Calcium + 0.00504062 Chloride + 0.000557809 Coenzyme A + 9.68419e-05 Co2+ + 0.129292 CTP + 0.000686609 Cu2+ + 0.0886878 L-Cysteine + 0.0253397 DATP + 0.0261638 DCTP + 0.0261638 DGTP + 0.0253397 DTTP + 0.000215957 Flavin adenine dinucleotide oxidized + 0.00650293 Fe2+ + 0.00756142 Fe3+ + 0.254849 L-Glutamine + 0.254849 L-Glutamate + 0.59329 Glycine + 0.208303 GTP + 47.0666 H2O + 0.0917461 L-Histidine + 0.281354 L-Isoleucine + 0.189029 Potassium + 0.436303 L-Leucine + 0.332324 L-Lysine + 0.148832 L-Methionine + 0.00840103 Magnesium + 0.000215957 5,10-Methylenetetrahydrofolate + 0.000669178 Mn2+ + 9.68419e-05 Menaquinol 8 + 0.00177318 Nicotinamide adenine dinucleotide + 0.000432883 Nicotinamide adenine dinucleotide phosphate + 0.179414 L-Phenylalanine + 0.214074 L-Proline + 0.000215957 Pyridoxal 5'-phosphate + 0.000215957 Riboflavin + 0.208977 L-Serine + 0.004201 Sulfate + 0.000215957 5,6,7,8-Tetrahydrofolate + 0.000215957 Thiamine diphosphate + 0.245675 L-Threonine + 0.0550478 L-Tryptophan + 0.133541 L-Tyrosine + 0.0968419 Undecaprenyl-diphospho-N-acetylmuramoyl-(N-acetylglucosamine)-L-ala-D-glu-meso-2,6-diaminopimeloyl-D-ala-D-ala + 0.139553 UTP + 0.409798 L-Valine + 0.000330231 Zinc => 52.2462 ADP + 52.2462 H+ + 52.242 Phosphate + 0.749462 Diphosphate